iGD1575 (diCenzo-GC/Tn-Core), a genome-scale metabolic model of an organism or community that the file does not name: subsystems with one or two reactions
The model file names no subsystems; reactions are grouped by the subsystem or pathway that their identifiers have in BiGG, VMH, KEGG or MetaCyc, so a group may be only a fragment of its pathway.

Taurine and hypotaurine metabolism
- H+ + ATP + Acetate ⇌ Acetylphosphate + ADP in the cytosol. ATP:acetate phosphotransferase (EC 2.7.2.1, 2.7.2.15), encoded by smb21184.
- H+ + Acetyl-CoA + Phosphate ⇌ Acetylphosphate + CoA in the cytosol. Acetyl-CoA:orthophosphate acetyltransferase (EC 2.3.1.8), encoded by smb21532.

Polycyclic aromatic hydrocarbon degradation
- 2 H+ + NADH + O2 + 1-Hydroxy-2-naphthoate → CO2 + H2O + NAD + 1,2-Naphthalenediol in the cytosol. rxn03906 (EC 1.14.13.1, 1.14.13.135), encoded by smc02116.

Butanoate metabolism
- NAD + D-Malate → CO2 + NADH + Pyruvate in the cytosol. Malate NAD oxidoreductase decarboxylating (EC 1.1.1.83), encoded by sma1846 and sma1846.
- H+ + ATP + CoA + Acetoacetate → PPi + AMP + Acetoacetyl-CoA in the cytosol. Acetoacetate:CoA ligase (AMP-forming) (EC 6.2.1.16), encoded by (smc00774 or sma0567) or ((smc00592 or smc02162 or smc00965 or smc00261)).

pentose phosphate pathway (oxidative branch) I
- NADP + D-glucose-6-phosphate ⇌ H+ + NADPH + 6-phospho-D-glucono-1-5-lactone in the cytosol. D-Glucose-6-phosphate:NADP+ 1-oxoreductase (EC 1.1.1.363, 1.1.1.49), encoded by smc03070.

superoxide radicals degradation
- 2 O2- → H2O2 + O2 in the cytosol. Superoxide:superoxide oxidoreductase (EC 1.15.1.1), encoded by smc00043 or smc02597.

trehalose biosynthesis I
- D-glucose-6-phosphate + UDP-glucose ⇌ Trehalose 6-phosphate + UDP in the cytosol. UDPglucose:D-glucose-6-phosphate 1-alpha-D-glucosyltransferase (EC 2.4.1.15), encoded by sma0233.

Aminobenzoate degradation
- H2O + 4-Nitrophenyl phosphate → H+ + Phosphate + PNP in the cytosol. 4-Nitrophenyl phosphate phosphohydrolase (EC 3.1.3.1, 3.1.3.2, 3.1.3.41), encoded by smc01907 or smc03108.

Selenocompound metabolism
- ATP + H2O + Selenide ⇌ 2 H+ + Phosphate + AMP + Selenophosphate in the cytosol. ATP:selenide, water phosphotransferase (EC 2.7.9.3), encoded by sma0028.

superpathway of chorismate metabolism
- H2O + GTP → H+ + Formate + 7,8-Dihydroneopterin 3'-triphosphate in the cytosol. GTP 7,8-8,9-dihydrolase (EC 3.5.4.16), encoded by smc01005.
- H+ + Farnesylfarnesylgeraniol + 1-4-Dihydroxy-2-naphthoate → CO2 + PPi + 2-Demethylmenaquinol 8 in the cytosol. 1,4-dihydroxy-2-naphthoate octaprenyltransferase (EC 2.5.1.74), encoded by unknown gene.

Dioxin degradation
- 2 H+ + NADH + O2 + SALC → CO2 + H2O + NAD + Catechol in the cytosol. salicylate,NADH:oxygen oxidoreductase (1-hydroxylating, (EC 1.14.13.1), encoded by smc02116.

Synthesis and degradation of ketone bodies
- HMG-CoA ⇌ Acetyl-CoA + Acetoacetate in the cytosol. (S)-3-Hydroxy-3-methylglutaryl-CoA acetoacetate-lyase (EC 4.1.3.4), encoded by smb21125.
- NAD + (R)-3-Hydroxybutanoate ⇌ H+ + NADH + Acetoacetate in the cytosol. 3 Hydroxybutanoate NAD oxidoreductase (EC 1.1.1.30), encoded by smb21010.

Biosynthesis of siderophore group nonribosomal peptides
- H2O + Isochorismate → Pyruvate + 2,3-Dihydroxy-2,3-dihydrobenzoate in the cytosol. Isochorismate pyruvate-hydrolase (EC 3.3.2.1), encoded by sma1724.

catechol degradation to beta-ketoadipate
- Muconolactone ⇌ H+ + cis,cis-Muconate in the cytosol. 2,5-Dihydro-5-oxofuran-2-acetate lyase (decyclizing) (EC 5.5.1.1), encoded by smc00459.

L-valine degradation I
- Methacrylyl-CoA + FADH2 → Isobutyryl-CoA + FAD in the cytosol. 2-Methylpropanoyl-CoA:(acceptor) 2,3-oxidoreductase (EC 1.3.8.-), encoded by smb20753.

superpathway of (Kdo)2-lipid A biosynthesis
- D-Arabinose5-phosphate ⇌ D-Ribulose5-phosphate in the cytosol. D-Arabinose-5-phosphate ketol-isomerase (EC 5.3.1.13), encoded by smc02268 or smb20830.

superpathway of phospholipid biosynthesis I (bacteria)
- Glycerol-3-phosphate + strcoa → CoA + 1-octadecanoyl-sn-glycerol 3-phosphate in the cytosol. stearoyl-glycerol-3-phosphate O-acyltransferase (EC 2.3.1.15), encoded by smc01362 and smc01784.

Tryptophan metabolism
- H2O + Indole-3-acetamide → NH3 + Indoleacetate in the cytosol. Indole-3-acetamide amidohydrolase (EC 3.5.1.4), encoded by sma1377.
- H+ + L-Tryptophan → CO2 + Tryptamine in the cytosol. L-Tryptophan decarboxy-lyase (EC 4.1.1.105, 4.1.1.28), encoded by smb21414.

ATP biosynthesis
- ADP [cytosol] + Phosphate [cytosol] + 4 H+ [extracellular space] ⇌ 3 H+ [cytosol] + ATP [cytosol] + H2O [cytosol]. ATP synthase (four protons for one ATP) (EC 3.6.3.14, 7.1.2.2), encoded by smc00870 and smc02498 and (smc00868 or smc00869) and smc00872 and smc02501 and smc02500 and smc02499 and smc00871 and smc02502.

long-chain fatty acid activation
- H+ + ATP + CoA + ocdca → PPi + AMP + strcoa in the cytosol. fatty-acid--CoA ligase (octadecanoate) (EC 6.2.1.3), encoded by smc00592 or smc02162 or smc00965 or smc00261.
- H+ + ATP + CoA + Myristic acid → PPi + AMP + Myristoyl-CoA in the cytosol. fatty-acid--CoA ligase (tetradecanoate) (EC 6.2.1.3), encoded by smc00592 or smc02162 or smc00965 or smc00261.

Butirosin and neomycin biosynthesis
- H+ + NADPH + FMN → NADP + FMNH2 in the cytosol. FMNH2:NADP+ oxidoreductase (EC 1.5.1.-, 1.5.1.29, 1.5.1.38), encoded by smb20573.
- H+ + NADH + FMN → NAD + FMNH2 in the cytosol. FMNH2:NAD+ oxidoreductase (EC 1.5.1.-, 1.5.1.29, 1.5.1.39), encoded by smb20573.

aerobic respiration I (cytochrome c)
- H+ + NADH + Ubiquinone-8 → NAD + Ubiquinol-8 in the cytosol. NADH dehydrogenase (ubiquinone-8 ) (EC 1.6.5.2, 1.6.5.3, 1.6.5.9), encoded by smc04452 or smb20861.

glycerol-3-phosphate to cytochrome bo oxidase electron transfer
- Glycerol-3-phosphate + Ubiquinone-8 → Glycerone-phosphate + Ubiquinol-8 in the cytosol. glycerol-3-phosphate dehydrogenase (ubiquinone-8) (EC 1.1.5.3, 1.1.99.5), encoded by smc02520.
- Glycerol-3-phosphate + 2-Demethylmenaquinone 8 → Glycerone-phosphate + 2-Demethylmenaquinol 8 in the cytosol. glycerol-3-phosphate dehydrogenase (demethylmenaquinone-8) (EC 1.1.5.3, 1.1.99.5), encoded by smc02520.

Cyanoamino acid metabolism
- L-Glutamate + L-3-Cyanoalanine ⇌ H2O + gamma-Glutamyl-beta-cyanoalanine in the cytosol. (5-Glutamyl)-peptide:amino-acid 5-glutamyltransferase (EC 2.3.2.2), encoded by smb20585.
- H2O + Formamide ⇌ Formate + NH3 in the cytosol. Formamide amidohydrolase (EC 3.5.1.49), encoded by smc04290.

Phosphonate and phosphinate metabolism
- Pyruvate + Ciliatine ⇌ L-Alanine + Phosphonoacetaldehyde in the cytosol. (2-Aminoethyl)phosphonate:pyruvate aminotransferase (EC 2.6.1.37), encoded by smb21537.
- H2O + Fosfonet ⇌ Acetate + Phosphate in the cytosol. Phosphonoacetate phosphonohydrolase (EC 3.11.1.2), encoded by smb21538.

L-lysine biosynthesis I
- L-Aspartate4-semialdehyde + Pyruvate → H+ + 2 H2O + Dihydrodipicolinate in the cytosol. L-Aspartate-4-semialdehyde hydro-lyase (adding pyruvate and (EC 4.2.1.52), encoded by sma0707 or smc02404 or smb20140 or smb21508 or smc03259.

superpathway of histidine, purine, and pyrimidine biosynthesis
- Ubiquinone-8 + S-Dihydroorotate → Ubiquinol-8 + Orotate in the cytosol. dihydoorotic acid dehydrogenase (quinone8) (EC 1.3.3.1, 1.3.5.2), encoded by smc02245.

choline-O-sulfate degradation
- H2O + Choline sulfate → H+ + Choline + Sulfate in the cytosol. Choline sulfate sulfohydrolase (EC 3.1.6.6), encoded by smc00127.

Carbon fixation pathways in prokaryotes
- Fumarate + FADH2 ⇌ Succinate + FAD in the cytosol. Succinate:(acceptor) oxidoreductase (EC 1.3.99.1), encoded by smc02466 and smc02465 and smc02464 and smc02463.

(aminomethyl)phosphonate degradation
- H2O + PPi → 2 H+ + 2 Phosphate in the cytosol. Pyrophosphate phosphohydrolase (EC 3.6.1.1), encoded by smc03239.
- H2O [cytosol] + PPi [cytosol] → H+ [cytosol] + 2 Phosphate [cytosol] + H+ [extracellular space]. pyrophosphate-energized proton pump (EC 3.6.1.1), encoded by smc01780.

aminopropanol phosphate biosynthesis II
- H+ + L-2-Amino-acetoacetate → CO2 + Aminoacetone in the cytosol. L-2-amino-3-oxobutanoate decarboxylation (spontaneous), spontaneous (no gene).

Tropane, piperidine and pyridine alkaloid biosynthesis
- 2-Aminoadipate 6-semialdehyde → H+ + H2O + delta1-Piperideine-6-L-carboxylate in the cytosol. 2-Aminoadipate 6-semialdehyde (EC 1.4.1.18), spontaneous (no gene).

Lipid A-core biosynthesis (E. coli K-12)
- kdo2-lipid a + ADP-L-glycero-D-manno-heptose → ADP + heptosyl-kdo2-lipidA in the cytosol. heptosyltransferase I (LPS core synthesis) (EC 2.4.-.-), encoded by unknown gene.
- ADP-L-glycero-D-manno-heptose + heptosyl-kdo2-lipidA → ADP + heptosyl-heptosyl-kdo2-lipidA in the cytosol. heptosyltransferase II (LPS core synthesis) (EC 2.-.-.-), encoded by unknown gene.

molybdenum cofactor biosynthesis
- ATP [cytosol] + H2O [cytosol] + Molybdate [extracellular space] → H+ [cytosol] + ADP [cytosol] + Phosphate [cytosol] + Molybdate [cytosol]. Molybdate ABC transport (EC 3.6.3.29, 3.A.1.8.-), encoded by smc03196 and smc03197 and smc03198.

superpathway of fatty acid biosynthesis II (plant)
- H+ + NADH + (2E)-Hexadecenoyl-[acp] → NAD + Palmitoyl-ACP in the cytosol. enoyl-[acyl-carrier-protein] reductase (NADH) (n-C16:0) (EC 1.3.1.9), encoded by smc00005 and smc00326.
- H2O + Palmitoyl-ACP → H+ + ACP + Palmitate in the cytosol. fatty-acyl-ACP hydrolase (EC 3.1.2.14), encoded by smc02273.

superpathway of trimethylamine degradation
- ATP + L-Glutamate + Methanamine ⇌ H+ + ADP + Phosphate + N5-Methyl-L-glutamine in the cytosol. L-Glutamate:methylamine ligase (ADP-forming) (EC 6.3.4.12), encoded by smc02613.

succinoglycan biosynthesis
- Undecaprenylphosphate + UDP-galactose ⇌ UMP + alpha-D-Galactosyl-diphosphoundecaprenol in the cytosol. UDP galactose:undecaprenyl-phosphate galactose phosphotransferase (EC 2.7.8.6), encoded by smb20946.